iCN718 strain model 470.3357: Intracellular demand
Organism: Acinetobacter baumannii strain 470.3357
8 reactions.

Boundary reactions, cytosol, leaves the system: L-Methionine; protein; RNA c; Cav c; Phospholipid c; Lipids c; Lps c; Biomass: total.